One subsystem of MALME_3M (SysBioChalmers/EnzymeConstrained_humanModels), a genome-scale metabolic model of Homo sapiens: 52 reactions and 29 genes.

1. Unspecific Monooxygenase, EC 1.14.14.1
   2 H+ + O2 + testosterone → 19-hydroxytestosterone + H2O  (cytosol)
   Genes: CYP1B1 or CYP1A1 or CYP2U1

2. HMR_2030, EC 1.14.14.1
   19-hydroxytestosterone + 2 H+ + O2 → 19-oxo-testosterone + 2 H2O  (cytosol)
   Genes: CYP1B1 or CYP1A1 or CYP2U1

3. HMR_2031, EC 1.14.14.1
   19-oxo-testosterone + NADPH + O2 → estradiol-17beta + formate + H2O + NADP+  (cytosol)
   Genes: CYP1B1 or CYP1A1 or CYP2U1

4. HMR_2042, EC 1.14.14.1
   estradiol-17beta + H+ + NADPH + O2 → 2-hydroxyestradiol-17beta + H2O + NADP+  (cytosol)
   Genes: CYP1B1 or CYP1A1 or CYP2U1
   Evidence: PMID 9380738

5. HMR_2044, EC 2.1.1.6
   2-hydroxy-3-methoxy-17beta-estradiol + H+ + SAH ⇌ 2-hydroxyestradiol-17beta + SAM  (cytosol)
   Genes: COMT or LRRC51
   Evidence: PMID 9380738, 11559542

6. HMR_2045, EC 2.1.1.6
   2-hydroxyestradiol-17beta + SAM ⇌ 2-methoxyestradiol-17beta + H+ + SAH  (cytosol)
   Genes: COMT or LRRC51
   Evidence: PMID 11559542

7. HMR_2099, EC 1.11.1.7, 1.11.1.8, 1.11.2.2
   17beta-estradiol-2,3-semiquinone + 2 H2O ⇌ 2-hydroxyestradiol-17beta + H+ + H2O2  (cytosol)
   Genes: PRDX6

8. HMR_2032, EC 1.14.14.1
   4-androstene-3,17-dione + 2 H+ + O2 → 19-hydroxyandrostenedione + H2O  (cytosol)
   Genes: CYP1B1 or CYP1A1 or CYP2U1

9. HMR_2033, EC 1.14.14.1
   19-hydroxyandrostenedione + 2 H+ + O2 → 19-oxoandrostenedione + 2 H2O  (cytosol)
   Genes: CYP1B1 or CYP1A1 or CYP2U1

10. HMR_2034, EC 1.14.14.1
   19-oxoandrostenedione + NADPH + O2 → estrone + formate + H2O + NADP+  (cytosol)
   Genes: CYP1B1 or CYP1A1 or CYP2U1

11. HMR_2036, EC 1.1.1.62
   estrone + H+ + NADPH → estradiol-17beta + NADP+  (cytosol)
   Genes: HSD17B1 or HSD17B7 or HSD17B12 or HSD17B11 or HSD17B8
   Evidence: PMID 19027824

12. HMR_2037, EC 2.8.2.4
   estrone + PAPS → estrone 3-sulfate + H+ + PAP  (cytosol)
   Genes: SULT1A3

13. HMR_2038, EC 3.1.6.1, 3.1.6.2
   estrone 3-sulfate + H2O → estrone + H+ + sulfate  (cytosol)
   Genes: ARSD or STS or ARSL

14. HMR_2053, EC 1.14.14.1
   estrone + H+ + NADPH + O2 → 16alpha-hydroxyestrone + H2O + NADP+  (cytosol)
   Genes: CYP1B1 or CYP1A1 or CYP2U1
   Evidence: PMID 12038704, 10337002

15. HMR_2043, EC 1.14.14.1
   estradiol-17beta + H+ + NADPH + O2 → 2-hydroxyestradiol-17beta + H2O + NADP+  (endoplasmic reticulum)
   Genes: CYP1B1 or CYP1A1 or CYP2U1
   Evidence: PMID 9380738

16. HMR_2052, EC 2.1.1.6
   4-hydroxyestrone + SAM ⇌ 4-methoxyestrone + H+ + SAH  (cytosol)
   Genes: COMT or LRRC51
   Evidence: PMID 9380738, 11559542

17. HMR_2054, EC 1.14.14.1
   estrone + H+ + NADPH + O2 → 16alpha-hydroxyestrone + H2O + NADP+  (endoplasmic reticulum)
   Genes: CYP1B1 or CYP1A1 or CYP2U1
   Evidence: PMID 12038704, 10337002

18. HMR_2059, EC 2.1.1.6
   2-hydroxyestrone + SAM ⇌ 2-methoxyestrone + H+ + SAH  (endoplasmic reticulum)
   Genes: COMT or LRRC51
   Evidence: PMID 11559542, 9380738

19. HMR_2060, EC 2.1.1.6
   2-hydroxy-3-methoxyestrone + H+ + SAH ⇌ 2-hydroxyestrone + SAM  (cytosol)
   Genes: COMT or LRRC51
   Evidence: PMID 9380738, 11559542

20. HMR_2058, EC 2.1.1.6
   2-hydroxyestrone + SAM ⇌ 2-methoxyestrone + H+ + SAH  (cytosol)
   Genes: COMT or LRRC51
   Evidence: PMID 11559542, 9380738

21. HMR_2061, EC 1.11.1.7, 1.11.1.8, 1.11.2.2
   2-hydroxyestrone + H+ + H2O2 ⇌ estrone-2,3-semiquinone + 2 H2O  (cytosol)
   Genes: PRDX6

22. HMR_2063, EC 1.11.1.7, 1.11.1.8, 1.11.2.2
   2-hydroxyestrone + H+ + H2O2 ⇌ estrone-2,3-semiquinone + 2 H2O  (endoplasmic reticulum)
   Genes: PRDX6

23. HMR_2068, EC 2.5.1.18
   2-hydroxyestrone-1-S-glutathione ⇌ estrone-2,3-quinone + GSH  (cytosol)
   Genes: GSTO2 or GSTP1 or MGST2 or GSTT2 or GSTZ1 or GSTT2B or GSTM1 or GSTM3 or MGST3 or GSTO1 or GSTM4 or GSTA4 or GSTK1 or GSTM2
   Evidence: PMID 9380738, 12119004

24. HMR_2072, EC 2.5.1.18
   2-hydroxyestrone-4-S-glutathione ⇌ estrone-2,3-quinone + GSH  (cytosol)
   Genes: GSTO2 or GSTP1 or MGST2 or GSTT2 or GSTZ1 or GSTT2B or GSTM1 or GSTM3 or MGST3 or GSTO1 or GSTM4 or GSTA4 or GSTK1 or GSTM2
   Evidence: PMID 9380738

25. HMR_2083, EC 2.5.1.18
   4-hydroxyestrone-2-S-glutathione ⇌ estrone-3,4-quinone + GSH  (cytosol)
   Genes: GSTO2 or GSTP1 or MGST2 or GSTT2 or GSTZ1 or GSTT2B or GSTM1 or GSTM3 or MGST3 or GSTO1 or GSTM4 or GSTA4 or GSTK1 or GSTM2
   Evidence: PMID 9380738, 12119004

26. HMR_2095, EC 2.5.1.18
   17beta-estradiol-3,4-quinone + GSH ⇌ 4-hydroxy-17beta-estradiol-2-S-glutathione  (cytosol)
   Genes: GSTO2 or GSTP1 or MGST2 or GSTT2 or GSTZ1 or GSTT2B or GSTM1 or GSTM3 or MGST3 or GSTO1 or GSTM4 or GSTA4 or GSTK1 or GSTM2
   Evidence: PMID 12119004, 9380738

27. HMR_2106, EC 2.5.1.18
   17beta-estradiol-2,3-quinone + GSH ⇌ 2-hydroxy-17beta-estradiol-4-S-glutathione  (cytosol)
   Genes: GSTO2 or GSTP1 or MGST2 or GSTT2 or GSTZ1 or GSTT2B or GSTM1 or GSTM3 or MGST3 or GSTO1 or GSTM4 or GSTA4 or GSTK1 or GSTM2
   Evidence: PMID 9705753

28. HMR_2110, EC 2.5.1.18
   17beta-estradiol-2,3-quinone + GSH ⇌ 2-hydroxy-17beta-estradiol-1-S-glutathione  (cytosol)
   Genes: GSTO2 or GSTP1 or MGST2 or GSTT2 or GSTZ1 or GSTT2B or GSTM1 or GSTM3 or MGST3 or GSTO1 or GSTM4 or GSTA4 or GSTK1 or GSTM2
   Evidence: PMID 9380738

29. HMR_2069, EC 2.5.1.18
   2-hydroxyestrone-1-S-glutathione ⇌ estrone-2,3-quinone + GSH  (mitochondria)
   Genes: GSTO2 or GSTP1 or MGST2 or GSTT2 or GSTZ1 or GSTT2B or GSTM1 or GSTM3 or MGST3 or GSTO1 or GSTM4 or GSTA4 or GSTK1 or GSTM2
   Evidence: PMID 9380738, 12119004

30. HMR_2073, EC 2.5.1.18
   2-hydroxyestrone-4-S-glutathione ⇌ estrone-2,3-quinone + GSH  (mitochondria)
   Genes: GSTO2 or GSTP1 or MGST2 or GSTT2 or GSTZ1 or GSTT2B or GSTM1 or GSTM3 or MGST3 or GSTO1 or GSTM4 or GSTA4 or GSTK1 or GSTM2
   Evidence: PMID 9380738

31. HMR_2084, EC 2.5.1.18
   4-hydroxyestrone-2-S-glutathione ⇌ estrone-3,4-quinone + GSH  (mitochondria)
   Genes: GSTO2 or GSTP1 or MGST2 or GSTT2 or GSTZ1 or GSTT2B or GSTM1 or GSTM3 or MGST3 or GSTO1 or GSTM4 or GSTA4 or GSTK1 or GSTM2
   Evidence: PMID 9380738, 12119004

32. HMR_2096, EC 2.5.1.18
   17beta-estradiol-3,4-quinone + GSH ⇌ 4-hydroxy-17beta-estradiol-2-S-glutathione  (mitochondria)
   Genes: GSTO2 or GSTP1 or MGST2 or GSTT2 or GSTZ1 or GSTT2B or GSTM1 or GSTM3 or MGST3 or GSTO1 or GSTM4 or GSTA4 or GSTK1 or GSTM2
   Evidence: PMID 12119004, 9380738

33. HMR_2107, EC 2.5.1.18
   17beta-estradiol-2,3-quinone + GSH ⇌ 2-hydroxy-17beta-estradiol-4-S-glutathione  (mitochondria)
   Genes: GSTO2 or GSTP1 or MGST2 or GSTT2 or GSTZ1 or GSTT2B or GSTM1 or GSTM3 or MGST3 or GSTO1 or GSTM4 or GSTA4 or GSTK1 or GSTM2
   Evidence: PMID 9705753

34. HMR_2111, EC 2.5.1.18
   17beta-estradiol-2,3-quinone + GSH ⇌ 2-hydroxy-17beta-estradiol-1-S-glutathione  (mitochondria)
   Genes: GSTO2 or GSTP1 or MGST2 or GSTT2 or GSTZ1 or GSTT2B or GSTM1 or GSTM3 or MGST3 or GSTO1 or GSTM4 or GSTA4 or GSTK1 or GSTM2
   Evidence: PMID 9380738

35. HMR_2070, EC 2.5.1.18
   2-hydroxyestrone-1-S-glutathione ⇌ estrone-2,3-quinone + GSH  (endoplasmic reticulum)
   Genes: GSTO2 or GSTP1 or MGST2 or GSTT2 or GSTZ1 or GSTT2B or GSTM1 or GSTM3 or MGST3 or GSTO1 or GSTM4 or GSTA4 or GSTK1 or GSTM2
   Evidence: PMID 9380738, 12119004

36. HMR_2074, EC 2.5.1.18
   2-hydroxyestrone-4-S-glutathione ⇌ estrone-2,3-quinone + GSH  (endoplasmic reticulum)
   Genes: GSTO2 or GSTP1 or MGST2 or GSTT2 or GSTZ1 or GSTT2B or GSTM1 or GSTM3 or MGST3 or GSTO1 or GSTM4 or GSTA4 or GSTK1 or GSTM2
   Evidence: PMID 9380738

37. HMR_2085, EC 2.5.1.18
   4-hydroxyestrone-2-S-glutathione ⇌ estrone-3,4-quinone + GSH  (endoplasmic reticulum)
   Genes: GSTO2 or GSTP1 or MGST2 or GSTT2 or GSTZ1 or GSTT2B or GSTM1 or GSTM3 or MGST3 or GSTO1 or GSTM4 or GSTA4 or GSTK1 or GSTM2
   Evidence: PMID 9380738, 12119004

38. HMR_2097, EC 2.5.1.18
   17beta-estradiol-3,4-quinone + GSH ⇌ 4-hydroxy-17beta-estradiol-2-S-glutathione  (endoplasmic reticulum)
   Genes: GSTO2 or GSTP1 or MGST2 or GSTT2 or GSTZ1 or GSTT2B or GSTM1 or GSTM3 or MGST3 or GSTO1 or GSTM4 or GSTA4 or GSTK1 or GSTM2
   Evidence: PMID 12119004, 9380738

39. HMR_2108, EC 2.5.1.18
   17beta-estradiol-2,3-quinone + GSH ⇌ 2-hydroxy-17beta-estradiol-4-S-glutathione  (endoplasmic reticulum)
   Genes: GSTO2 or GSTP1 or MGST2 or GSTT2 or GSTZ1 or GSTT2B or GSTM1 or GSTM3 or MGST3 or GSTO1 or GSTM4 or GSTA4 or GSTK1 or GSTM2
   Evidence: PMID 9705753

40. HMR_2112, EC 2.5.1.18
   17beta-estradiol-2,3-quinone + GSH ⇌ 2-hydroxy-17beta-estradiol-1-S-glutathione  (endoplasmic reticulum)
   Genes: GSTO2 or GSTP1 or MGST2 or GSTT2 or GSTZ1 or GSTT2B or GSTM1 or GSTM3 or MGST3 or GSTO1 or GSTM4 or GSTA4 or GSTK1 or GSTM2
   Evidence: PMID 9380738

41. HMR_2071, EC 2.5.1.18
   2-hydroxyestrone-1-S-glutathione ⇌ estrone-2,3-quinone + GSH  (peroxisome)
   Genes: GSTO2 or GSTP1 or MGST2 or GSTT2 or GSTZ1 or GSTT2B or GSTM1 or GSTM3 or MGST3 or GSTO1 or GSTM4 or GSTA4 or GSTK1 or GSTM2
   Evidence: PMID 9380738, 12119004

42. HMR_2075, EC 2.5.1.18
   2-hydroxyestrone-4-S-glutathione ⇌ estrone-2,3-quinone + GSH  (peroxisome)
   Genes: GSTO2 or GSTP1 or MGST2 or GSTT2 or GSTZ1 or GSTT2B or GSTM1 or GSTM3 or MGST3 or GSTO1 or GSTM4 or GSTA4 or GSTK1 or GSTM2
   Evidence: PMID 9380738

43. HMR_2086, EC 2.5.1.18
   4-hydroxyestrone-2-S-glutathione ⇌ estrone-3,4-quinone + GSH  (peroxisome)
   Genes: GSTO2 or GSTP1 or MGST2 or GSTT2 or GSTZ1 or GSTT2B or GSTM1 or GSTM3 or MGST3 or GSTO1 or GSTM4 or GSTA4 or GSTK1 or GSTM2
   Evidence: PMID 9380738, 12119004

44. HMR_2098, EC 2.5.1.18
   17beta-estradiol-3,4-quinone + GSH ⇌ 4-hydroxy-17beta-estradiol-2-S-glutathione  (peroxisome)
   Genes: GSTO2 or GSTP1 or MGST2 or GSTT2 or GSTZ1 or GSTT2B or GSTM1 or GSTM3 or MGST3 or GSTO1 or GSTM4 or GSTA4 or GSTK1 or GSTM2
   Evidence: PMID 12119004, 9380738

45. HMR_2109, EC 2.5.1.18
   17beta-estradiol-2,3-quinone + GSH ⇌ 2-hydroxy-17beta-estradiol-4-S-glutathione  (peroxisome)
   Genes: GSTO2 or GSTP1 or MGST2 or GSTT2 or GSTZ1 or GSTT2B or GSTM1 or GSTM3 or MGST3 or GSTO1 or GSTM4 or GSTA4 or GSTK1 or GSTM2
   Evidence: PMID 9705753

46. HMR_2113, EC 2.5.1.18
   17beta-estradiol-2,3-quinone + GSH ⇌ 2-hydroxy-17beta-estradiol-1-S-glutathione  (peroxisome)
   Genes: GSTO2 or GSTP1 or MGST2 or GSTT2 or GSTZ1 or GSTT2B or GSTM1 or GSTM3 or MGST3 or GSTO1 or GSTM4 or GSTA4 or GSTK1 or GSTM2
   Evidence: PMID 9380738

47. HMR_2076, EC 1.11.1.7, 1.11.1.8, 1.11.2.2
   4-hydroxyestrone + H+ + H2O2 ⇌ estrone-3,4-semiquinone + 2 H2O  (cytosol)
   Genes: PRDX6

48. HMR_2078, EC 1.11.1.7, 1.11.1.8, 1.11.2.2
   4-hydroxyestrone + H+ + H2O2 ⇌ estrone-3,4-semiquinone + 2 H2O  (endoplasmic reticulum)
   Genes: PRDX6

49. Peroxidase, EC 1.11.1.7, 1.11.1.8, 1.11.2.2
   17beta-estradiol-3,4-semiquinone + 2 H2O ⇌ 4-hydroxy-17beta-estradiol + H2O2  (cytosol)
   Genes: PRDX6

50. HMR_2048, EC 2.1.1.6
   4-hydroxy-17beta-estradiol + SAM ⇌ 4-methoxy-17beta-estradiol + H+ + SAH  (cytosol)
   Genes: COMT or LRRC51
   Evidence: PMID 9380738, 11559542

51. Peroxidase, EC 1.11.1.7, 1.11.1.8, 1.11.2.2
   17beta-estradiol-3,4-semiquinone + 2 H2O ⇌ 4-hydroxy-17beta-estradiol + H2O2  (lysosome)
   Genes: PRDX6

52. HMR_2100, EC 1.11.1.7, 1.11.1.8, 1.11.2.2
   17beta-estradiol-2,3-semiquinone + 2 H2O ⇌ 2-hydroxyestradiol-17beta + H+ + H2O2  (lysosome)
   Genes: PRDX6

Genes: CYP1B1, CYP1A1, CYP2U1, HSD17B1, HSD17B7, HSD17B12, HSD17B11, HSD17B8, SULT1A3, ARSD, STS, ARSL, COMT, LRRC51, PRDX6, GSTO2, GSTP1, MGST2, GSTT2, GSTZ1, GSTT2B, GSTM1, GSTM3, MGST3, GSTO1, GSTM4, GSTA4, GSTK1, GSTM2

Subsystem: Estrogen metabolism